Path2Models BMID000000141118: Lysine degradation
Organism: Rhodoferax ferrireducens (strain DSM 15236 / ATCC BAA-621 / T118)
16 reactions and 60 genes.
The model assigns no subsystems; reactions are grouped by the KEGG pathway of their KEGG reaction, so a group may be only a fragment of its pathway. Arrows are two-way because the pipeline did not curate directions.

reaction | equation | compartment | EC | gene rule | PMID
(S)-3-Hydroxybutanoyl-CoA hydro-lyase | H2O + crotonoyl-CoA(4-) <=> (S)-3-hydroxybutanoyl-CoA(4-) | intracellular | 4.2.1.-, 4.2.1.116, 4.2.1.17, 4.2.1.55 | Rfer_1573 or Rfer_1890 or Rfer_2282 or Rfer_2754 or Rfer_3498 or MetaCyc_GHU9_224_MONOMER or MetaCyc_GHU9_325_MONOMER or MetaCyc_GHU9_610_MONOMER or MetaCyc_GHU9_998_MONOMER or MetaCyc_GHU9_1010_MONOMER or MetaCyc_GHU9_1012_MONOMER or MetaCyc_GHU9_1589_MONOMER or MetaCyc_GHU9_1943_MONOMER or MetaCyc_GHU9_2850_MONOMER or MetaCyc_GHU9_4125_MONOMER | -
(S)-3-Hydroxybutanoyl-CoA:NAD+ oxidoreductase | H(+) + NADH(2-) + acetoacetyl-CoA(4-) <=> (S)-3-hydroxybutanoyl-CoA(4-) + NAD(+) | intracellular | 1.1.1.157, 1.1.1.211, 1.1.1.35 | Rfer_2386 or Rfer_2595 or Rfer_2754 or Rfer_3517 or Rfer_0224 or Rfer_2272 | -
4-Trimethylammoniobutanal:NAD+ 1-oxidoreductase | H2O + NAD(+) + 4-trimethylammoniobutanal <=> 2 H(+) + NADH(2-) + 4-(trimethylammonio)butanoate | intracellular | 1.2.1.3, 1.2.1.47 | Rfer_0452 or Rfer_0880 or Rfer_1025 or Rfer_2866 or Rfer_3228 or Rfer_3585 | -
Butanoyl-CoA:(acceptor) 2,3-oxidoreductase | H(+) + NADH(2-) + crotonoyl-CoA(4-) <=> butanoyl-CoA + NAD(+) | intracellular | 1.3.1.44, 1.3.8.1, 1.3.99.2 | Rfer_2384 or Rfer_4169 or Rfer_4181 or Rfer_0062 or Rfer_0994 or Rfer_1019 or Rfer_2752 or Rfer_3328 or Rfer_3506 or Rfer_3689 | -
N6-(L-1,3-Dicarboxypropyl)-L-lysine:NAD+ oxidoreductase | H2O + L-saccharopine + NAD(+) <=> H(+) + NADH(2-) + allysine zwitterion + L-glutamate | intracellular | 1.5.1.9 | MetaCyc_GHU9_4263_MONOMER | -
L-2-aminoadipate:2-oxoglutarate aminotransferase | 2-oxoglutarate + L-2-aminoadipate <=> 2-oxoadipate(2-) + L-glutamate | intracellular | 2.6.1.39 | Rfer_3729 | -
2-Oxoadipate:lipoamde 2-oxidoreductase(decarboxylating and acceptor-succinylating) | 2 H(+) + 2-oxoadipate(2-) + Enzyme N6-(lipoyl)lysine <=> CO(2) + [Dihydrolipoyllysine-residue succinyltransferase] S-glutaryldihydrolipoyllysine | intracellular | 1.2.4.2 | Rfer_2321 | -
Glutaryl-CoA:dihydrolipoamide S-succinyltransferase | dihydrolipoylprotein + glutaryl-CoA(5-) <=> CoA + [Dihydrolipoyllysine-residue succinyltransferase] S-glutaryldihydrolipoyllysine | intracellular | 2.3.1.61 | Rfer_2320 | -
Glutaryl-CoA:(acceptor) 2,3-oxidoreductase (decarboxylating) | CO(2) + crotonoyl-CoA(4-) + a reduced electron-transfer flavoprotein <=> Electron-transferring flavoprotein + glutaryl-CoA(5-) | intracellular | 1.3.8.6, 1.3.99.7 | Rfer_4070 | -
L-lysine carboxy-lyase (cadaverine-forming) | H(+) + L-lysinium(1+) <=> CO(2) + cadaverine | intracellular | 4.1.1.18 | Rfer_2126 or MetaCyc_GHU9_2147_MONOMER | -
Acetyl-CoA:acetyl-CoA C-acetyltransferase | CoA + acetoacetyl-CoA(4-) <=> 2 acetyl-CoA(4-) | intracellular | 2.3.1.16, 2.3.1.9 | Rfer_0226 or Rfer_0272 or Rfer_1000 or Rfer_1871 or Rfer_2273 or Rfer_2385 or Rfer_2561 or Rfer_2753 or Rfer_3283 or Rfer_3839 | -
D-Lysine:2-oxocarboxylate aminotransferase | a 2-oxocarboxylate + D-lysinium(1+) <=> a D-amino acid + 6-amino-2-oxohexanoic acid zwitterion | intracellular | 2.6.1.21 | Rfer_1037 or Rfer_1546 | -
R04313 | 2 H2O + Protein N6,N6,N6-trimethyl-L-lysine <=> N(6),N(6),N(6)-trimethyl-L-lysine + 2 protein polypeptide chain | intracellular | 3.4.-.- | Rfer_0135 | -
L-Lysine 2,3-aminomutase | L-lysinium(1+) <=> (3S)-3,6-diammoniohexanoate | intracellular | 5.4.3.2 | Rfer_3891 | -
(3S)-3,6-Diaminohexanoate 5,6-aminomutase | (3S)-3,6-diammoniohexanoate <=> (3S,5S)-3,5-diammoniohexanoate | intracellular | 5.4.3.3 | Rfer_3887 or Rfer_3888 | -
D-2,6-Diaminohexanoic acid 5,6-aminomutase | D-lysinium(1+) <=> 2,5-diammoniohexanoate | intracellular | 5.4.3.4 | MetaCyc_GHU9_3946_MONOMER | -